AGORA2 Escherichia coli 2733950: Biotin metabolism
Organism: Escherichia coli 2733950
19 reactions and 12 genes.

1. 8-amino-7-oxononanoate synthase, EC 2.3.1.47
   L-alanine + H+ + Pimeloyl-CoA <-> 8-Amino-7-oxononanoate + CO2 + CoA  (cytosol)

2. adenosylmethionine-8-amino-7-oxononanoate transaminase, EC 2.6.1.62
   8-Amino-7-oxononanoate + S-Adenosyl-L-methionine <-> S-Adenosyl-4-methylthio-2-oxobutanoate + 7,8-Diaminononanoate  (cytosol)
   Genes: 1125635.3.1152.peg

3. dethiobiotin synthase, EC 6.3.3.3
   ATP + CO2 + 7,8-Diaminononanoate -> ADP + Dethiobiotin + 3 H+ + phosphate  (cytosol)
   Genes: 1125635.3.1156.peg or 1125635.3.2003.peg

4. Biotin synthase, EC 2.8.1.6
   S-Adenosyl-L-methionine + Dethiobiotin + Sulfur -> Biotin + 5-Deoxyadenosine + H+ + L-methionine  (cytosol)
   Genes: 1125635.3.1153.peg

5. Biotin-amide amidohydrolase
   Biotin amide + H2O <-> Biotin + Ammonium  (cytosol)
   Genes: WP_001301272.1 or EC2733950_RS23240

6. Biotin sulfoxide reductase, EC 1.-.-.-
   d-biotin d-sulfoxide + H+ + NADH -> Biotin + H2O + NAD+  (cytosol)
   Genes: EC2733950_RS20930

7. Biotin sulfoxide reductase, EC 1.-.-.-
   d-biotin d-sulfoxide + H+ + NADPH -> Biotin + H2O + NADP+  (cytosol)
   Genes: EC2733950_RS20930

8. biotin-carboxyl-carrier-protein:carbon-dioxide ligase (ADP-forming)
   Holocarboxylase (biotin covalent bound to Lys residue of apoC) + ATP + Bicarbonate -> ADP + Carboxybiotin-carboxyl-carrier protein + H+ + phosphate  (cytosol)
   Genes: (EC2733950_RS19670 and unknown gene and EC2733950_RS22630 and EC2733950_RS19665) or WP_001505768.1

9. Biotinidase (Biotin), EC 3.5.1.12
   Biocytin + H2O -> Biotin + L-lysine  (cytosol)
   Genes: WP_001301272.1 or EC2733950_RS23240

10. Malonyl-CoA methyltransferase BioC, EC 2.1.1.197
   S-Adenosyl-L-methionine + Malonyl-CoA -> S-Adenosyl-L-homocysteine + Malonyl-CoA methyl ester  (cytosol)

11. Malonyl-CoA condensation catalyzed by FabH
   H+ + Malonyl-[acyl-carrier protein] + Malonyl-CoA methyl ester -> 3-ketoglutaryl-ACP methyl ester + CO2 + CoA  (cytosol)

12. 3-ketoacyl-ACP-reductase (FabG)
   3-ketoglutaryl-ACP methyl ester + H+ + NADPH -> 3-hydroxyglutaryl-ACP methyl ester + NADP+  (cytosol)

13. 3-hydroxyacyl-ACP-dehydratase (FabZ)
   3-hydroxyglutaryl-ACP methyl ester -> Enoylglutaryl-ACP methyl ester + H2O  (cytosol)

14. Enoyl-ACP-reductase (FabI)
   Enoylglutaryl-ACP methyl ester + H+ + NADPH -> Glutaryl-ACP methyl ester + NADP+  (cytosol)

15. Glutaryl-ACP condensation catalyzed by FabB or FabF
   Glutaryl-ACP methyl ester + H+ + Malonyl-[acyl-carrier protein] -> 3-ketopimeloyl-ACP methyl ester + acyl carrier protein + CO2  (cytosol)

16. 3-ketoacyl-ACP-reductase (FabG)
   3-ketopimeloyl-ACP methyl ester + H+ + NADPH -> 3-hydroxypimeloyl-ACP methyl ester + NADP+  (cytosol)

17. 3-hydroxyacyl-ACP-dehydratase (FabZ)
   3-hydroxypimeloyl-ACP methyl ester -> Enoylpimeloyl-ACP methyl ester + H2O  (cytosol)

18. Enoyl-ACP-reductase (FabI)
   Enoylpimeloyl-ACP methyl ester + H+ + NADPH -> NADP+ + Pimeloyl-ACP methyl ester  (cytosol)

19. Cleavage of ester from pimeloyl-ACP methyl ester (BioH), EC 3.1.1.85
   H2O + Pimeloyl-ACP methyl ester -> H+ + methanol + Pimeloyl-ACP  (cytosol)
   Genes: 1125635.3.3988_4.peg